# Bacterial invasion of epithelial cells - Staphylococcus aureus subsp. aureus TCH60
KEGG pathway suq05100
Organism: Staphylococcus aureus subsp. aureus TCH60 (Prokaryotes > Bacteria > Bacilli > Staphylococcus)
Projected from a reference pathway through KEGG orthologs, so not all of it need apply to this organism.
Class: Human Diseases > Infectious disease: bacterial

Many pathogenic bacteria can invade phagocytic and non-phagocytic cells and colonize them intracellularly, then become disseminated to other cells. Invasive bacteria induce their own uptake by non-phagocytic host cells (e.g. epithelial cells) using two mechanisms referred to as zipper model and trigger model. Listeria, Staphylococcus, Streptococcus, and Yersinia are examples of bacteria that enter using the zipper model. These bacteria express proteins on their surfaces that interact with cellular receptors, initiating signalling cascades that result in close apposition of the cellular membrane around the entering bacteria. Shigella and Salmonella are the examples of bacteria entering cells using the trigger model. These bacteria use type III secretion systems to inject protein effectors that interact with the actin cytoskeleton.

Genes:
- HMPREF0772_10694: LPXTG-motif cell wall anchor domain protein [K13732]
- HMPREF0772_10696: LPXTG-motif cell wall anchor domain protein [K13733]
